One subsystem of NM10 (wtscott31/megasphaera-mjr8396c-gem), a genome-scale metabolic model of an organism or community that the file does not name: 7 reactions and 4 genes.

1. alpha-D-Glucose 1-phosphate 1,6-phosphomutase, EC 5.4.2.2
   Glucose-1-phosphate <=> D-glucose-6-phosphate  (cytosol)
   Genes: APHY01000028_1_5

2. D-Ribose 1,5-phosphomutase, EC 5.4.2.2
   Ribose 1-phosphate <=> ribose-5-phosphate  (cytosol)
   Genes: APHY01000028_1_5 or APHY01000035_1_13

3. dTTP:alpha-D-glucose-1-phosphate thymidylyltransferase, EC 2.7.7.24
   Glucose-1-phosphate + TTP <=> PPi + dTDPglucose  (cytosol)
   Genes: APHY01000079_1_8

4. dTDPglucose 4,6-hydro-lyase, EC 4.2.1.46
   dTDPglucose => H2O + dTDP-4-oxo-6-deoxy-D-glucose  (cytosol)
   Genes: APHY01000079_1_7

5. alpha-D-Hexose 1-phosphate 1,6-phosphomutase, EC 5.4.2.2
   alpha-D-Hexose 1-phosphate <=> alpha-D-Hexose 6-phosphate  (cytosol)
   Genes: APHY01000028_1_5

6. alpha-D-glucose 1,6-phosphomutase, EC 5.4.2.2
   Glucose-1-phosphate <=> beta-D-Glucose 6-phosphate  (cytosol)
   Genes: APHY01000028_1_5

7. D-Ribose 1,5-phosphomutase, EC 5.4.2.2
   Ribose 1-phosphate <=> alpha-D-Ribose 5-phosphate  (cytosol)
   Genes: APHY01000028_1_5 or APHY01000035_1_13

Subsystem: dTDP-L-rhamnose biosynthesis